EMBL GEMs Bartonella bacilliformis Ver097, a genome-scale metabolic model of Bartonella bacilliformis Ver097: subsystems with one or two reactions
The model file names no subsystems; reactions are grouped by the subsystem or pathway that their identifiers have in BiGG, VMH, KEGG or MetaCyc, so a group may be only a fragment of its pathway.

Benzoate degradation
- CoA + 3-Oxoadipyl-CoA => Acetyl-CoA + Succinyl-CoA in the cytosol. 3-oxoadipyl-CoA thiolase (EC 2.3.1.174), no gene assigned.

Pyruvate metabolism
- Acetate + ATP + CoA => Acetyl-CoA + AMP + Diphosphate in the cytosol. Acetyl-CoA synthetase (EC 6.2.1.1), encoded by WP_041849097.1.
- Acetyl-CoA + 2 H+ + 2 NADH => CoA + Ethanol + 2 NAD+ in the cytosol. Acetaldehyde dehydrogenase, no gene assigned.

Nucleotide Metabolism
- AMP + Inorganic triphosphate <=> ADP + Diphosphate in the cytosol. Adenylate kinase (Inorganic triphosphate) (EC 2.7.4.3), encoded by WP_041849540.1.
- ATP + Ammonium + UTP => ADP + CTP + 2 H+ + Phosphate in the cytosol. CTP synthase  NH3 (EC 6.3.4.2), encoded by WP_041849395.1.

Coenzymes and prosthetic groups
- 5-amino-1-(5-phospho-D-ribosyl)imidazole + H2O => 4-Amino-5-hydroxymethyl-2-methylpyrimidine + Glycolaldehyde + 0.5 O2 + Phosphate in the cytosol. 4 amino 5 hydroxymethyl 2 methylpyrimidine synthetase, encoded by WP_041849326.1.

Purine metabolism (De novo)
- 5-amino-1-(5-phospho-D-ribosyl)imidazole + ATP + CO2 + H2O => 5-amino-1-(5-phospho-D-ribosyl)imidazole-4-carboxylate + ADP + 2 H+ + Phosphate in the cytosol. Phosphoribosylaminoimidazole carboxylase  ATP dependent, encoded by WP_041849203.1 and WP_041849204.1.

TCA cycle
- NAD+ + Dihydrolipoamide => H+ + NADH + Lipoamide in the cytosol. Pyruvate dehydrogenase (dihydrolipoamide dehydrogenase) reversible (EC 1.8.1.4), encoded by WP_041849029.1.
- 2-Oxoglutarate + H+ + Lipoamide <=> CO2 + S Succinyldihydrolipoamide in the cytosol. Oxoglutarate dehydrogenase (lipoamide) (EC 1.2.4.2), encoded by WP_041849027.1.

Alanine and Aspartate Metabolism
- L-Alanine <=> D-Alanine in the cytosol. Alanine racemase (EC 5.1.1.1), encoded by WP_041849826.1.
- 2-Oxoglutarate + L-Aspartate <=> L-Glutamate + Oxaloacetate in the cytosol. Aspartate transaminase (EC 2.6.1.1), encoded by WP_041849744.1.

Purine metabolism
- Allantoin [extracellular space] + H+ [extracellular space] <=> Allantoin [cytosol] + H+ [cytosol]. Allantoin transport in via proton symport, no gene assigned.

beta-Alanine metabolism
- Beta-Alanine + Pyruvate <=> L-Alanine + Malonate semialdehyde in the cytosol. B alanine pyruvate aminotransferase (EC 2.6.1.18), no gene assigned.

Alternate Carbon and Nitrogen source, Amines and Polyamines Metabolism
- Betaine aldehyde + H2O + NADP+ => Glycine betaine + 2 H+ + NADPH in the cytosol. Betaine-aldehyde dehydrogenase (EC 1.2.1.8), no gene assigned.
- H2O + Choline sulfate => Choline + H+ + Sulfate in the cytosol. CHOLINE-SULFATASE-RXN (EC 3.1.6.6), no gene assigned.

Cellulose Metabolism
- Phosphate + Cellobiose <=> D-Glucose 1-phosphate + D-Glucose in the cytosol. Cellobiose phosphorylase (EC 2.4.1.20), encoded by WP_041848944.1.

Other function
- Choline + FAD => Betaine aldehyde + FADH2 in the cytosol. Choline dehydrogenase  FAD dependent (EC 1.1.99.1), no gene assigned.

Transport, ABC system
- ATP [cytosol] + H2O [cytosol] + Choline sulfate [periplasm] => ADP [cytosol] + H+ [cytosol] + Phosphate [cytosol] + Choline sulfate [cytosol]. Choline sulfate ABC transporter, no gene assigned.

Phenylacetyl-CoA pathway
- CoA + 2 H2O + 1,2-Dihydroxy-1,2-dihydrophenylacetyl-CoA => (3S)-3-Hydroxyadipyl-CoA + Acetyl-CoA + H+ + H2 in the cytosol. 1,2-Dihydroxy-1,2-dihydrophenylacetyl-CoA Hydratase/Isomerase/Ketothiolase complex, no gene assigned.

Riboflavin metabolism
- GTP + 3 H2O => Formate + 2 H+ + Diphosphate + 2 5 Diamino 6 hydroxy 4 5 phosphoribosylamino pyrimidine in the cytosol. GTP cyclohydrolase II, encoded by WP_041849285.1.
- H+ + H2O + 2 5 Diamino 6 hydroxy 4 5 phosphoribosylamino pyrimidine => 5-Amino-6-(5'-phosphoribosylamino)uracil + Ammonium in the cytosol. Diaminohydroxyphosphoribosylaminopyrimidine deaminase, encoded by WP_041849470.1.

Phosphate and sulfur
- Methanesulfonate + O2 + Flavin mononucleotide reduced => Formaldehyde + FMN + H+ + H2O + Sulfite in the cytosol. FmnRD dependent monooxygenase  methanesulfonate, no gene assigned.

Membrane bioenergetics
- FMN + H+ + NADPH => NADP+ + Flavin mononucleotide reduced in the cytosol. FMN reductase  NADPH dependent, encoded by WP_041849427.1.

Galactose metabolism
- Alpha-D-Galactose 1-phosphate + H+ + UTP <=> Diphosphate + UDPgalactose in the cytosol. Galactose 1 phosphate uridylyltransferase (EC 2.7.7.64), no gene assigned.

Glycine, serine and threonine metabolism
- Glycine + H+ + Lipoylprotein => CO2 + S Aminomethyldihydrolipoylprotein in the cytosol. Glycine-cleavage complex (EC 1.4.4.2), encoded by WP_041849827.1.

One carbon pool by folate
- 5,6,7,8-Tetrahydrofolate + S Aminomethyldihydrolipoylprotein => 5,10-Methylenetetrahydrofolate + Ammonium + Dihydrolipolprotein in the cytosol. Glycine cleavage complex (EC 2.1.2.10), no gene assigned.

Glutamate metabolism
- ATP + L-Glutamate + Ammonium => ADP + L-Glutamine + H+ + Phosphate in the cytosol. Glutamine synthetase (EC 6.3.1.2), encoded by WP_041848838.1 or WP_041849678.1.
- L-Glutamate + H2O + NAD+ => 2-Oxoglutarate + H+ + NADH + Ammonium in the cytosol. Glutamate dehydrogenase  NAD (EC 1.4.1.4), encoded by WP_041849065.1.

Glyoxylate and dicarboxylate metabolism
- Glyoxylate + H2O + NAD+ => 2 H+ + NADH + Oxalate in the cytosol. Glyoxylate oxidase, no gene assigned.

Methylglyoxal Metabolism
- H2O + (R)-S-Lactoylglutathione => Reduced glutathione + H+ + D-Lactate in the cytosol. Hydroxyacylglutathione hydrolase (EC 3.1.2.6), encoded by WP_041849750.1.
- Dihydroxyacetone phosphate => Methylglyoxal + Phosphate in the cytosol. Methylglyoxal synthase (EC 4.2.3.3), spontaneous (no gene).

Calvin cycle/Pentose phosphate pathway
- (R)-S-Lactoylglutathione <=> Reduced glutathione + Methylglyoxal in the cytosol. Glyoxalase I; Ni-dependent (EC 4.4.1.5), no gene assigned.

Glutathione metabolism
- Reduced glutathione + H2O => Cys-Gly + L-Glutamate in the cytosol. Glutathione hydralase (periplasmic) (EC 3.4.19, 3.4.19.13), no gene assigned.

Butanoate metabolism
- CO2 + H2O <=> H+ + Bicarbonate in the cytosol. HCO3 equilibration reaction (EC 4.2.1.1), encoded by WP_041849066.1 (can also be spontaneous).

Energy Metabolism
- 2 H2 + NADP+ + Ferredoxin (oxidized form 4:2) <=> 3 H+ + NADPH + Ferredoxin (reduced form 4:2) in the cytosol. Ferredoxin NADPH linked hydrogenase, no gene assigned.
- FADH2 + 2 NAD+ + Ferredoxin (reduced form 4:2) <=> FAD + 2 NADH + Ferredoxin (oxidized form 4:2) in the cytosol. NAD:FAD oxidoreductase, no gene assigned.

Central Metabolism
- Myo-Inositol + NAD+ => H+ + NADH + 2-Inosose in the cytosol. Inositol 2-dehydrogenase (EC 1.1.1.18), encoded by WP_041849780.1.
- ATP + Phosphate + Pyruvate => AMP + H+ + Phosphoenolpyruvate + Diphosphate in the cytosol. Pyruvate,phosphate dikinase. (EC 2.7.9.1), encoded by WP_041849302.1.

Carbohydrates and related molecules
- ATP + 2-Inosose => ADP + Dihydroxyacetone phosphate + 2 H+ + Malonate semialdehyde in the cytosol. Inositol catabolic reactions  lumped, no gene assigned.
- 2-Methylcitrate <=> Methylisocitrate in the cytosol. Methyl cis aconitase, no gene assigned.

Channel-type facilitator
- Potassium [cytosol] + H+ [extracellular space] => H+ [cytosol] + Potassium [extracellular space]. Potassium transport out via proton antiport, encoded by WP_041849032.1 or WP_041849034.1 or WP_041849036.1 or WP_041849037.1.

Anaplerotic Reactions
- L-Malate + NADP+ => CO2 + NADPH + Pyruvate in the cytosol. Malic enzyme (NADP) (EC 1.1.1.40), encoded by WP_041849462.1.
- H2O + Diphosphate => H+ + 2 Phosphate in the cytosol. Inorganic diphosphatase (EC 3.6.1.1), encoded by WP_041849224.1.

Redox Metabolism
- NADP+ + 2 Mycothiol (reduced) <=> H+ + NADPH + Mycothiol (oxidized - dimer) in the cytosol. MYCTR, no gene assigned.
- Oxidized glutathione + 2 Mycothiol (reduced) <=> 2 Reduced glutathione + Mycothiol (oxidized - dimer) in the cytosol. MYCTR2, no gene assigned.

NAD Metabolism
- ATP + Deamino-NAD+ + L-Glutamine + H2O => AMP + L-Glutamate + H+ + NAD+ + Diphosphate in the cytosol. Nicotinate-mononucleotide adenylyltransferase (EC 6.3.5.1), encoded by WP_041849509.1.

Nicotinate and nicotinamide metabolism
- H+ + Nicotinate + 5-Phospho-alpha-D-ribose 1-diphosphate => Nicotinate D-ribonucleotide + Diphosphate in the cytosol. NAPRTase (EC 2.4.2.11), encoded by WP_041848945.1.

Biomass and maintenance functions
- ATP + H2O => ADP + H+ + Phosphate in the cytosol. Nucleoside-triphosphatase (ATP) (EC 3.6.4.9), encoded by WP_041848964.1 or WP_041849145.1.
- ATP + H2O => ADP + H+ + Phosphate in the cytosol. ATP maintenance requirement (EC 3.6.1.15, 3.6.1.3, 3.6.1.5), spontaneous (no gene).

Amino acids and related molecules
- N2-Acetyl-L-ornithine + L-Glutamate <=> N-Acetyl-L-glutamate + L Ornithine in the cytosol. Ornithine transacetylase (EC 2.3.1.35), no gene assigned.
- Carbamoyl phosphate + L Ornithine <=> L-Citrulline + H+ + Phosphate in the cytosol. Ornithine carbamoyltransferase (EC 2.1.3.3), encoded by WP_041848932.1.

Phenylalanine metabolism
- H2 + O2 + Phenylacetyl-CoA => 1,2-Dihydroxy-1,2-dihydrophenylacetyl-CoA in the cytosol. Phenylacetyl-CoA oxygenase/reductase, no gene assigned.

Nucleotides and nucleic acids
- ATP + N2-Formyl-N1-(5-phospho-D-ribosyl)glycinamide + L-Glutamine + H2O => ADP + 2-(Formamido)-N1-(5-phospho-D-ribosyl)acetamidine + L-Glutamate + 2 H+ + Phosphate in the cytosol. Phosphoribosylformylglycinamidine synthase (EC 6.3.5.3), encoded by WP_041849666.1 and WP_041849667.1 and WP_041849668.1.

Histidine metabolism
- ATP + Alpha-D-Ribose 5-phosphate <=> AMP + H+ + 5-Phospho-alpha-D-ribose 1-diphosphate in the cytosol. Phosphoribosylpyrophosphate synthetase (EC 2.7.6.1), encoded by WP_041849758.1.

Vitamin B6 metabolism
- O2 + Pyridoxine => Hydrogen peroxide + Pyridoxal in the cytosol. Pyridoxine oxidase (EC 1.4.3.5), encoded by WP_041849498.1.

Pyridoxine Metabolism
- 2 Hydrogen peroxide + Pyridoxamine => 2 H2O + Ammonium + 0.5 O2 + Pyridoxal in the cytosol. Pyridoxal oxidase (EC 1.4.3.5), encoded by WP_041849498.1.

Pentose and glucuronate interconversions
- ATP + D-Ribulose => ADP + H+ + D-Ribulose 5-phosphate in the cytosol. RBK Dr (EC 2.7.1.16, 2.7.1.47), no gene assigned.

Sulfur metabolism
- 3 Menaquinol 8 [cytosol] + 2 H+ [periplasm] + Sulfite [periplasm] => 3 Menaquinone 8 [cytosol] + 3 H2O [periplasm] + Hydrogen sulfide [periplasm]. Sulfite reductase (menaquinol) periplasmic, no gene assigned.
- 2 Reduced glutathione + Thiosulfate <=> Oxidized glutathione + Hydrogen sulfide + Sulfite in the cytosol. Thiosulfate Reductase (EC 2.8.1.3), no gene assigned.

Cofactor and Prosthetic Group Metabolism
- Hydrogen peroxide + Reduced thioredoxin => 2 H2O + Oxidized thioredoxin in the cytosol. Hydrogen peroxide reductase (thioredoxin) (EC 1.11.1.16), encoded by WP_041848989.1 and WP_041849621.1.